Pathway: Oxidative phosphorylation - Methylosinus sp. 3S-1
KEGG pathway myss00190
Organism: Methylosinus sp. 3S-1 (Prokaryotes > Bacteria > Alphaproteobacteria > Methylosinus)
Genes are placed on KEGG's reference pathway by orthology. The organism may not use every step.
Only part of this genome's gene assignments is listed here.
Class: Metabolism > Energy metabolism

Reactions
* Ubiquinone + NADH + H+ => Ubiquinol + NAD+. Ubiquinone + NADH + H+ + 4 H+ <=> Ubiquinol + NAD+ + 4 H+ (R11945, EC 7.1.1.2). Catalysed by NADH-quinone oxidoreductase subunit A: Ms3S1_10610; NADH-quinone oxidoreductase subunit E: nuoE (Ms3S1_10570); NADH-quinone oxidoreductase subunit F: nuoF (Ms3S1_10560); NADH-quinone oxidoreductase subunit H: nuoH (Ms3S1_10540); NADH-quinone oxidoreductase subunit I: nuoI (Ms3S1_10530); NADH-quinone oxidoreductase subunit K: nuoK (Ms3S1_10510); NADH-quinone oxidoreductase subunit L: nuoL (Ms3S1_10500); NADH-quinone oxidoreductase subunit N: nuoN (Ms3S1_10480).

Other genes on the map
* atpD_1 (Ms3S1_00600): F-type H+/Na+-transporting ATPase subunit beta [K02112; EC 7.1.2.2, 7.2.2.1]
* atpD_2 (Ms3S1_01020): F-type H+/Na+-transporting ATPase subunit beta [K02112; EC 7.1.2.2, 7.2.2.1]
* Ms3S1_00570: F0F1 ATP synthase subunit delta [K02113]
* Ms3S1_19750: cytochrome c oxidase assembly protein [K02258]
* ctaD_1 (Ms3S1_19780): cytochrome c oxidase subunit I [K02274; EC 7.1.1.9]
* coxB (Ms3S1_19790): cytochrome c oxidase subunit II [K02275; EC 7.1.1.9]
* cyoB (Ms3S1_11310): cytochrome o ubiquinol oxidase subunit I [K02298; EC 7.1.1.3]

Modules complete in this genome
* NADH:quinone oxidoreductase, prokaryotes (M00144)
* Cytochrome c oxidase, prokaryotes (M00155)
* F-type ATPase, prokaryotes and chloroplasts (M00157)
